863372.38 (emmamglass/ProbioticsAndWomensHealth): genome-scale metabolic model of Herbaspirillum huttiense
File 863372.38.sbml in the GitHub repository emmamglass/ProbioticsAndWomensHealth.

The model has 1526 reactions, 1621 metabolites and 1695 genes. Metabolites by compartment: cytosol 1579, extracellular 42.
The model file names no subsystems; reactions are grouped by the subsystem or pathway that their identifiers have in BiGG, VMH, KEGG or MetaCyc, so a group may be only a fragment of its pathway.

Subsystems (reactions, genes):
- Reactions with no subsystem: 118, 288
- Purine metabolism: 85, 142
- Pyrimidine metabolism: 55, 55
- Exchange and demand reactions: 43, 0
- Porphyrin and chlorophyll metabolism: 42, 57
- Fatty acid biosynthesis: 40, 44
- Arginine and proline metabolism: 38, 66
- Transport: 37, 0
- Glycine, serine and threonine metabolism: 31, 58
- Benzoate degradation: 29, 57
- Cysteine and methionine metabolism: 27, 35
- Phenylalanine metabolism: 27, 67
- Glycerophospholipid metabolism: 27, 30
- Ubiquinone and other terpenoid-quinone biosynthesis: 26, 53
- Glycolysis / Gluconeogenesis: 26, 71
- Nicotinate and nicotinamide metabolism: 23, 38
- Pentose phosphate pathway: 21, 47
- Valine, leucine and isoleucine degradation: 21, 36
- Fatty acid elongation: 21, 18
- Metabolism of xenobiotics by cytochrome P450: 20, 25
- Chlorocyclohexane and chlorobenzene degradation: 19, 24
- Alanine, aspartate and glutamate metabolism: 19, 34
- Phenylalanine, tyrosine and tryptophan biosynthesis: 19, 39
- Tyrosine metabolism: 19, 28
- Glyoxylate and dicarboxylate metabolism: 18, 47
- Tryptophan metabolism: 18, 30
- Lipopolysaccharide biosynthesis: 18, 26
- Pyruvate metabolism: 17, 37
- Folate biosynthesis: 17, 16
- Amino sugar and nucleotide sugar metabolism: 17, 25
- Valine, leucine and isoleucine biosynthesis: 17, 12
- Histidine metabolism: 16, 31
- Aminobenzoate degradation: 16, 26
- Fructose and mannose metabolism: 16, 30
- Xylene degradation: 16, 16
- Pentose and glucuronate interconversions: 15, 33
- Pantothenate and CoA biosynthesis: 14, 22
- Fluorobenzoate degradation: 14, 20
- One carbon pool by folate: 14, 14
- Biosynthesis of unsaturated fatty acids: 13, 22
- Lysine biosynthesis: 13, 29
- Steroid hormone biosynthesis: 13, 3
- Citrate cycle (TCA cycle): 12, 23
- Terpenoid backbone biosynthesis: 12, 11
- Ascorbate and aldarate metabolism: 11, 19
- Starch and sucrose metabolism: 11, 14
- Glutathione metabolism: 11, 22
- Fatty Acid Degradation: 11, 47
- beta-Alanine metabolism: 11, 28
- Toluene degradation: 10, 14
- Nitrogen metabolism: 10, 20
- Vitamin B6 metabolism: 10, 13
- Riboflavin metabolism: 10, 9
- Galactose metabolism: 9, 13
- Limonene and pinene degradation: 9, 17
- Propanoate metabolism: 9, 15
- Methane metabolism: 9, 16
- Glycerolipid metabolism: 8, 18
- Peptidoglycan biosynthesis: 8, 12
- Caffeine metabolism: 8, 1
- Biotin metabolism: 7, 10
- Drug metabolism - other enzymes: 7, 9
- Chloroalkane and chloroalkene degradation: 7, 23
- Selenocompound metabolism: 7, 24
- Drug metabolism - cytochrome P450: 7, 26
- Sulfur metabolism: 7, 19
- Thiamine metabolism: 7, 10
- Glucosinolate biosynthesis: 7, 2
- Streptomycin biosynthesis: 6, 14
- Cyanoamino acid metabolism: 6, 10
- Naphthalene degradation: 6, 15
- Carotenoid biosynthesis: 6, 3
- Inositol phosphate metabolism: 5, 5
- Butanoate metabolism: 5, 8
- Lysine degradation: 5, 8
- Geraniol degradation: 5, 7
- Ether lipid metabolism: 4, 10
- Styrene degradation: 4, 13
- Monoterpenoid biosynthesis: 4, 1
- Steroid degradation: 4, 8
- C5-Branched dibasic acid metabolism: 4, 6
- Steroid biosynthesis: 4, 1
- D-Glutamine and D-glutamate metabolism: 4, 7
- Taurine and hypotaurine metabolism: 4, 8
- Phenylpropanoid biosynthesis: 3, 5
- Carbon fixation pathways in prokaryotes: 3, 3
- Caprolactam degradation: 3, 12
- Synthesis and degradation of ketone bodies: 3, 7
- Sphingolipid metabolism: 3, 3
- fatty acid beta-oxidation II (peroxisome): 3, 12
- Biosynthesis of type II polyketide products: 3, 2
- alpha-Linolenic acid metabolism: 3, 3
- Nitrotoluene degradation: 3, 2
- D-Alanine metabolism: 3, 4
- molybdenum cofactor biosynthesis: 2, 10
- Bisphenol degradation: 2, 2
- Carbon fixation in photosynthetic organisms: 2, 8
- Aminoacyl-tRNA biosynthesis: 2, 4
- Penicillin and cephalosporin biosynthesis: 2, 4
- Phosphonate and phosphinate metabolism: 2, 3
- Primary bile acid biosynthesis: 2, 1
- Arachidonic acid metabolism: 2, 3
- Butirosin and neomycin biosynthesis: 2, 6
- Atrazine degradation: 2, 2
- Polyketide sugar unit biosynthesis: 2, 2
- Biosynthesis of vancomycin group antibiotics: 2, 2
- Tropane, piperidine and pyridine alkaloid biosynthesis: 2, 1
- D-Arginine and D-ornithine metabolism: 2, 1
- pyoverdine I biosynthesis: 2, 0
- Clavulanic acid biosynthesis: 1, 1
- Biosynthesis of ansamycins: 1, 7
- superpathway of (Kdo)2-lipid A biosynthesis: 1, 1
- lactose degradation II: 1, 1
- Retinol metabolism: 1, 11
- glycerol degradation V: 1, 6
- beta-alanine biosynthesis II: 1, 6
- acetyl-CoA fermentation to butanoate II: 1, 1
- pyruvate fermentation to acetate and lactate I: 1, 7
- Kdo transfer to lipid IVA III (Chlamydia): 1, 2
- Ethylbenzene degradation: 1, 3
- citrate lyase activation: 1, 2
- cyanate degradation: 1, 5
- superpathway of cytosolic glycolysis (plants), pyruvate dehydrogenase and TCA cycle: 1, 5
- Dioxin degradation: 1, 2
- Polycyclic aromatic hydrocarbon degradation: 1, 2
- 4-hydroxyphenylacetate degradation: 1, 2
- itaconate biosynthesis II: 1, 2
- enterobacterial common antigen biosynthesis: 1, 2
- gallate degradation II: 1, 2
- unsaturated, even numbered fatty acid beta-oxidation: 1, 3
- superpathway of seleno-compound metabolism: 1, 2
- Biosynthesis of 12-, 14- and 16-membered macrolides: 1, 1
- polymyxin resistance: 1, 1
- sulfide oxidation III (persulfide dioxygenase): 1, 2
- N-Glycan biosynthesis: 1, 4
- nylon-6 oligomer degradation: 1, 2
- ribose phosphorylation: 1, 1
- Rapoport-Luebering glycolytic shunt: 1, 1
- Lipoic acid metabolism: 1, 1
- Glycosphingolipid biosynthesis - ganglio series: 1, 1
- L-idonate degradation: 1, 1
- rubber biosynthesis: 1, 0
- 9-decynoate biosynthesis: 1, 0
- iron reduction and absorption: 1, 0
- L-leucine degradation I: 1, 0
- L-lysine biosynthesis I: 1, 0
- mevalonate pathway II (archaea): 1, 0
- poly(ribitol phosphate) wall teichoic acid biosynthesis I (B. subtilis): 1, 0
- nitrite-dependent anaerobic methane oxidation: 1, 0

Biomass reaction Biomass Reaction: 0.4 Protein biosynthesis + 0.15 RNA transcription + 0.05 DNA replication + 0.05 Lipid + 0.2 Cell Wall polymer + 0.2 Cofactor Pool + 20 H2O + 20 ATP => Biomass + 20 ADP + 20 Phosphate